One subsystem of blankName (saracardoso/Metabolic_Models), a genome-scale metabolic model of Homo sapiens: 169 reactions and 205 genes (part 1 of 2).

1. MAR01084, EC 2.3.2.2
   H+ + leukotriene C4 -> 5-L-gamma-glutamyl + LTD4  (extracellular)
   Genes: GGT5 or GGT1 or GGTLC2 or GGT7 or GGT2P or GGTLC1 or GGT6
   Evidence: PMID 6122208
   MetaNetX MNXR113275 Closed in the default model.

2. MAR01085, EC 3.4.13.19
   H2O + LTD4 -> glycine + leukotriene E4  (extracellular)
   Genes: DPEP1 or DPEP3 or DPEP2
   Evidence: PMID 3563417, 6293969
   KEGG R05055; MetaNetX MNXR109294 Closed in the default model.

3. MAR01088, EC 2.3.1.-
   CoA + H+ + N-acetyl-LTE4 <-> acetyl-CoA + leukotriene E4  (cytosol)
   Genes: ZDHHC6 or HHAT or LPCAT2 or NAT14 or SH3GLB1 or ZDHHC8 or PNPLA3 or NAA10 or PORCN or ZDHHC15 or PLA2G15 or ZDHHC2 or YKT6 or NAT9 or NAA40 or LPCAT3 or NAA50 or NAA60 or LPGAT1 or MBOAT7 or PLAAT2 or NAT10 or ZDHHC4 or ESCO1 or MBOAT2 or NAT8 or LIPT1 or LPCAT1 or ZDHHC7 or ZDHHC5 or ZDHHC1 or ZDHHC12 or ZDHHC3 or ZDHHC19 or NAT16 or ZDHHC16 or ESCO2 or MBOAT1 or LCLAT1 or NAA20 or ZDHHC24 or ZDHHC14 or ZDHHC21 or LPCAT4 or ZDHHC13 or ZDHHC22 or MBOAT4 or ZDHHC20 or DGAT2L6 or ZDHHC23 or SATL1 or ZDHHC17 or ZDHHC9 or ZDHHC11 or GLYATL3 or ZDHHC18 or ZDHHC11B or NAA80
   Evidence: PMID 9870464, 9755286, 10833489, 9526099
   MetaNetX MNXR103657

4. MAR01087
   H+ + leukotriene E4 -> 11-trans-LTE4  (cytosol)

5. MAR01091, EC 2.3.1.-
   CoA + H+ + N-acetyl-LTE4 <-> acetyl-CoA + leukotriene E4  (nucleus)
   Genes: ZDHHC6 or HHAT or LPCAT2 or NAT14 or SH3GLB1 or ZDHHC8 or PNPLA3 or NAA10 or PORCN or ZDHHC15 or PLA2G15 or ZDHHC2 or YKT6 or NAT9 or NAA40 or LPCAT3 or NAA50 or NAA60 or LPGAT1 or MBOAT7 or PLAAT2 or NAT10 or ZDHHC4 or ESCO1 or MBOAT2 or NAT8 or LIPT1 or LPCAT1 or ZDHHC7 or ZDHHC5 or ZDHHC1 or ZDHHC12 or ZDHHC3 or ZDHHC19 or NAT16 or ZDHHC16 or ESCO2 or MBOAT1 or LCLAT1 or NAA20 or ZDHHC24 or ZDHHC14 or ZDHHC21 or LPCAT4 or ZDHHC13 or ZDHHC22 or MBOAT4 or ZDHHC20 or DGAT2L6 or ZDHHC23 or SATL1 or ZDHHC17 or ZDHHC9 or ZDHHC11 or GLYATL3 or ZDHHC18 or ZDHHC11B or NAA80
   Evidence: PMID 9870464, 9755286, 10833489, 9526099
   MetaNetX MNXR103657

6. MAR01093, EC 1.13.11.31, 1.13.11.34
   5,6-epoxytetraene + H2O + NADP+ <-> H+ + leukotriene A4 + NADPH + O2  (cytosol)
   Genes: ALOX5 or ALOX12
   Evidence: PMID 10224163, 9870464, 11323741
   MetaNetX MNXR103781

7. MAR01080, EC 3.3.2.6, 3.4.11.6
   H2O + leukotriene A4 -> leukotriene B4  (cytosol)
   Genes: LTA4H or RNPEP
   Evidence: PMID 6490615, 2995393
   Rhea 22325, 22324; KEGG R03057; MetaNetX MNXR107919

8. MAR01100, EC 1.1.1.184
   leukotriene B4 + NAD+ -> 12-keto-LTB4 + H+ + NADH  (cytosol)
   Genes: DHRS4 or CBR1 or CBR3
   Evidence: PMID 9862787, 11368003, 9799565
   KEGG R03863; MetaNetX MNXR103764, MNXR108484

9. MAR01107, EC 1.14.13.30
   12-keto-LTB4 + H+ + NADPH + O2 -> 12-oxo-20-hydroxy-LTB4 + H2O + NADP+  (cytosol)
   Genes: CYP4F11 or CYP4F22 or CYP4F2 or CYP4F8 or CYP4F3
   Evidence: PMID 9799565, 9862787, 11368003
   MetaNetX MNXR103772

10. MAR01109, EC 1.14.13.30
   12-oxo-20-hydroxy-LTB4 + H+ + NADPH + O2 -> 12-oxo-20-dihydroxy-LTB4 + H2O + NADP+  (cytosol)
   Genes: CYP4F11 or CYP4F22 or CYP4F2 or CYP4F8 or CYP4F3
   Evidence: PMID 9799565, 9862787, 11368003
   MetaNetX MNXR103773

11. MAR01111, EC 1.14.13.30
   12-oxo-20-dihydroxy-LTB4 + H+ + NADPH + O2 -> 12-oxo-20-trihydroxy-LTB4 + H2O + NADP+  (cytosol)
   Genes: CYP4F11 or CYP4F22 or CYP4F2 or CYP4F8 or CYP4F3
   Evidence: PMID 9799565, 9862787, 11368003
   MetaNetX MNXR103774

12. MAR01114
   12-oxo-20-carboxy-LTB4 + H+ + H2O <-> 12-oxo-20-trihydroxy-LTB4  (cytosol)
   Evidence: PMID 9799565, 9862787, 11368003
   MetaNetX MNXR103776

13. MAR01113
   12,20-dioxo-LTB4 + H2O <-> 12-oxo-20-dihydroxy-LTB4  (cytosol)
   Evidence: PMID 9799565, 9862787, 11368003
   MetaNetX MNXR103775

14. MAR01119, EC 2.5.1.18
   12-keto-LTB4 + GSH <-> 12-oxo-c-LTB3  (cytosol)
   Genes: MGST1 or GSTO2 or GSTP1 or MGST2 or GSTT2 or GSTZ1 or GSTT2B or GSTM1 or GSTM5 or GSTM3 or MGST3 or PTGES or GSTO1 or HPGDS or GSTM4 or GSTA4 or GSTA3 or GSTA5 or GSTK1 or GSTM2 or GSTA1 or GSTA2
   Evidence: PMID 8244977
   MetaNetX MNXR103551

15. MAR01123, EC 1.1.1.184
   10,11-dihydro-12R-hydroxy-LTC4 + NADP+ <-> 12-oxo-c-LTB3 + H+ + NADPH  (cytosol)
   Genes: DHRS4 or CBR1 or CBR3
   Evidence: PMID 8244977
   MetaNetX MNXR103552

16. MAR01228, EC 1.3.1.-
   12-keto-LTB4 + H+ + NADH -> 10,11-dihydro-12-oxo-LTB4 + NAD+  (cytosol)
   Genes: PTGR1 or HSD17B12 or TECRL
   Evidence: PMID 9862787, 8244977
   MetaNetX MNXR103897

17. MAR01231, EC 1.1.1.184
   10,11-dihydro-12-oxo-LTB4 + H+ + NADPH -> 10,11-dihydro-LTB4 + NADP+  (cytosol)
   Genes: DHRS4 or CBR1 or CBR3
   Evidence: PMID 9862787, 8244977
   MetaNetX MNXR103900

18. MAR01234, EC 1.14.13.30
   10,11-dihydro-LTB4 + H+ + NADPH + O2 -> 20-OH-10,11-dihydro-LTB4 + H2O + NADP+  (cytosol)
   Genes: CYP4F11 or CYP4F22 or CYP4F2 or CYP4F8 or CYP4F3
   Evidence: PMID 9862787, 8244977
   MetaNetX MNXR103902

19. MAR01236, EC 1.14.13.30
   20-OH-10,11-dihydro-LTB4 + H+ + NADPH + O2 -> 10,11-dihydro-20-dihydroxy-LTB4 + H2O + NADP+  (cytosol)
   Genes: CYP4F11 or CYP4F22 or CYP4F2 or CYP4F8 or CYP4F3
   Evidence: PMID 9862787, 8244977
   MetaNetX MNXR103904

20. MAR01238, EC 1.14.13.30
   10,11-dihydro-20-dihydroxy-LTB4 + H+ + NADPH + O2 -> 10,11-dihydro-20-trihydroxy-LTB4 + H2O + NADP+  (cytosol)
   Genes: CYP4F11 or CYP4F22 or CYP4F2 or CYP4F8 or CYP4F3
   Evidence: PMID 9862787, 8244977
   MetaNetX MNXR103903

21. MAR01241
   10,11-dihydro-20-trihydroxy-LTB4 <-> 20-COOH-10,11-dihydro-LTB4 + H+ + H2O  (cytosol)
   MetaNetX MNXR103905

22. MAR01244, EC 1.1.1.184
   20-COOH-10,11-dihydro-LTB4 + NADP+ -> 20-COOH-LTB4 + H+ + NADPH  (cytosol)
   Genes: DHRS4 or CBR1 or CBR3
   Evidence: PMID 9862787, 8847485
   MetaNetX MNXR103987

23. MAR01132, EC 1.2.1.3
   20-COOH-LTB4 + 2 H+ + NADH <-> 20-oxo-LTB4 + H2O + NAD+  (cytosol)
   Genes: ALDH3A2 or ALDH2 or ALDH1B1 or ALDH9A1 or ALDH7A1
   Evidence: PMID 9799565, 9862787, 11368003
   MetaNetX MNXR103766

24. MAR01129, EC 1.1.1.1
   20-OH-LTB4 + NAD+ <-> 20-oxo-LTB4 + H+ + NADH  (cytosol)
   Genes: ADHFE1 or ADH6 or ADH1A or ADH7 or ADH1B or ADH5 or ADH4 or ADH1C
   Evidence: PMID 9862787, 11368003, 9799565
   MetaNetX MNXR103765

25. MAR01248, EC 6.2.1.3
   20-COOH-LTB4 + ATP + CoA -> 20-CoA-20-oxo-LTB4 + AMP + PPi  (cytosol)
   Genes: ACSL4 or ACSBG1 or ACSL3 or ACSBG2 or SLC27A2 or ACSL1 or ACSL6 or ACSL5 or MEIKIN
   Evidence: PMID 9784915
   MetaNetX MNXR103965 Closed in the default model.

26. MAR01285
   10,11-dihydro-12-epi-LTB4 <-> 10,11-dihydro-LTB4  (cytosol)
   Evidence: PMID 9862787, 8244977
   MetaNetX MNXR103899

27. MAR01280, EC 1.1.1.184
   10,11-dihydro-12-epi-LTB4 + NADP+ <-> 10,11-dihydro-12-oxo-LTB4 + H+ + NADPH  (cytosol)
   Genes: DHRS4 or CBR1 or CBR3

28. MAR01126, EC 1.14.13.30
   H+ + leukotriene B4 + NADPH + O2 -> 20-OH-LTB4 + H2O + NADP+  (cytosol)
   Genes: CYP4F11 or CYP4F22 or CYP4F2 or CYP4F8 or CYP4F3
   KEGG R03866; MetaNetX MNXR108486 Closed in the default model.

29. MAR01137, EC 1.14.13.30
   20-OH-LTB4 + H+ + NADPH + O2 -> 20-dihydroxy-LTB4 + H2O + NADP+  (cytosol)
   Genes: CYP4F11 or CYP4F22 or CYP4F2 or CYP4F8 or CYP4F3
   Evidence: PMID 9799565, 9862787, 11368003
   KEGG R03866; MetaNetX MNXR103768

30. MAR01139, EC 1.14.13.30
   20-dihydroxy-LTB4 + H+ + NADPH + O2 -> 20-trihydroxy-LTB4 + H2O + NADP+  (cytosol)
   Genes: CYP4F11 or CYP4F22 or CYP4F2 or CYP4F8 or CYP4F3
   Evidence: PMID 9799565, 9862787, 11368003
   MetaNetX MNXR103769

31. MAR01081, EC 4.4.1.20
   GSH + leukotriene A4 -> leukotriene C4  (cytosol)
   Genes: LTC4S
   Evidence: PMID 8052639, 7937884
   Rhea 17619, 17617; KEGG R03059; MetaNetX MNXR101248 Closed in the default model.

32. MAR04796, EC 2.3.2.2
   H2O + leukotriene C4 -> glutamate + LTD4  (cytosol)
   Genes: GGT5 or GGT1 or GGTLC2 or GGT7 or GGT2P or GGT6 or GGTLC3
   Evidence: PMID 1968061
   KEGG R09875; MetaNetX MNXR100134, MNXR108487 Closed in the default model.

33. MAR01092
   H2O + leukotriene A4 -> 12-epi-LTB4  (cytosol)

34. MAR01096, EC 1.13.11.31, 1.13.11.34
   H+ + leukotriene A4 + NADPH + O2 -> 5,6-epoxytetraene + H2O + NADP+  (nucleus)
   Genes: ALOX5 or ALOX12
   Evidence: PMID 10224163, 9870464, 11323741
   MetaNetX MNXR103781

35. MAR01098, EC 1.1.1.-
   13,14-dihydro-15-oxo-lipoxin A4 + NADP+ <-> 15-oxo-lipoxin A4 + H+ + NADPH  (cytosol)
   Genes: HSD17B14 or HSD3B7 or DHRS2 or HTATIP2 or RDH10 or MDH1B or RDH12 or CBR4 or CTBP1 or RDH13 or BDH2 or HSD11B1L or SDR9C7 or SDR16C5 or HSD11B2 or SDR42E2 or SDR42E1 or WWOX or AKR1C1 or ADH5 or AKR1B10 or HSD17B11 or AKR1C4 or HSD17B8 or AKR1B15 or RDH14
   Evidence: PMID 10837478
   MetaNetX MNXR103587

36. MAR01097, EC 1.1.1.141
   15-oxo-lipoxin A4 + H+ + NADH <-> lipoxin A4 + NAD+  (cytosol)
   Genes: HPGD

37. MAR01099, EC 1.1.1.141
   13,14-dihydro-15-oxo-lipoxin A4 + H+ + NADPH <-> 13,14-dihydro-lipoxin A4 + NADP+  (cytosol)
   Genes: HPGD

38. MAR01101, EC 1.1.1.184
   leukotriene B4 + NAD+ -> 12-keto-LTB4 + H+ + NADH  (mitochondria)
   Genes: DHRS4 or CBR1 or CBR3
   Evidence: PMID 9862787, 11368003, 9799565
   KEGG R03863; MetaNetX MNXR103764, MNXR108484

39. MAR01120, EC 2.5.1.18
   12-keto-LTB4 + GSH <-> 12-oxo-c-LTB3  (mitochondria)
   Genes: MGST1 or GSTO2 or GSTP1 or MGST2 or GSTT2 or GSTZ1 or GSTT2B or GSTM1 or GSTM5 or GSTM3 or MGST3 or PTGES or GSTO1 or HPGDS or GSTM4 or GSTA4 or GSTA3 or GSTA5 or GSTK1 or GSTM2 or GSTA1 or GSTA2
   Evidence: PMID 8244977
   MetaNetX MNXR103551

40. MAR01124, EC 1.1.1.184
   10,11-dihydro-12R-hydroxy-LTC4 + NADP+ <-> 12-oxo-c-LTB3 + H+ + NADPH  (mitochondria)
   Genes: DHRS4 or CBR1 or CBR3
   Evidence: PMID 8244977
   MetaNetX MNXR103552

41. MAR01229, EC 1.3.1.-
   12-keto-LTB4 + H+ + NADH -> 10,11-dihydro-12-oxo-LTB4 + NAD+  (mitochondria)
   Genes: PTGR1 or HSD17B12 or TECRL
   Evidence: PMID 9862787, 8244977
   MetaNetX MNXR103898

42. MAR01232, EC 1.1.1.184
   10,11-dihydro-12-oxo-LTB4 + H+ + NADPH -> 10,11-dihydro-LTB4 + NADP+  (mitochondria)
   Genes: DHRS4 or CBR1 or CBR3
   Evidence: PMID 9862787, 8244977
   MetaNetX MNXR103901

43. MAR01264, EC 6.2.1.3
   10,11-dihydro-LTB4-CoA + AMP + PPi <-> 10,11-dihydro-LTB4 + ATP + CoA  (mitochondria)
   Genes: ACSL4 or ACSBG1 or ACSL3 or ACSBG2 or SLC27A2 or ACSL1 or ACSL6 or ACSL5 or MEIKIN
   Evidence: PMID 9784915
   MetaNetX MNXR103911

44. MAR01281, EC 1.1.1.184
   10,11-dihydro-12-epi-LTB4 + NADP+ <-> 10,11-dihydro-12-oxo-LTB4 + H+ + NADPH  (mitochondria)
   Genes: DHRS4 or CBR1 or CBR3

45. MAR01102, EC 1.1.1.184
   leukotriene B4 + NADP+ -> 12-keto-LTB4 + H+ + NADPH  (mitochondria)
   Genes: DHRS4 or CBR1 or CBR3
   Evidence: PMID 7929234, 1326548
   KEGG R03864; MetaNetX MNXR103916, MNXR108485

46. MAR01103, EC 1.1.1.184
   leukotriene B4 + NAD+ -> 12-keto-LTB4 + H+ + NADH  (endoplasmic reticulum)
   Genes: DHRS4 or CBR1 or CBR3
   Evidence: PMID 9862787, 11368003, 9799565
   KEGG R03863; MetaNetX MNXR103764, MNXR108484

47. MAR01108, EC 1.14.13.30
   12-keto-LTB4 + H+ + NADPH + O2 -> 12-oxo-20-hydroxy-LTB4 + H2O + NADP+  (endoplasmic reticulum)
   Genes: CYP4F11 or CYP4F22 or CYP4F2 or CYP4F8 or CYP4F3
   Evidence: PMID 9799565, 9862787, 11368003
   MetaNetX MNXR103772

48. MAR01110, EC 1.14.13.30
   12-oxo-20-hydroxy-LTB4 + H+ + NADPH + O2 -> 12-oxo-20-dihydroxy-LTB4 + H2O + NADP+  (endoplasmic reticulum)
   Genes: CYP4F11 or CYP4F22 or CYP4F2 or CYP4F8 or CYP4F3
   Evidence: PMID 9799565, 9862787, 11368003
   MetaNetX MNXR103773

49. MAR01112, EC 1.14.13.30
   12-oxo-20-dihydroxy-LTB4 + H+ + NADPH + O2 -> 12-oxo-20-trihydroxy-LTB4 + H2O + NADP+  (endoplasmic reticulum)
   Genes: CYP4F11 or CYP4F22 or CYP4F2 or CYP4F8 or CYP4F3
   Evidence: PMID 9799565, 9862787, 11368003
   MetaNetX MNXR103774

50. MAR01115
   12-oxo-20-carboxy-LTB4 + H+ + H2O <-> 12-oxo-20-trihydroxy-LTB4  (endoplasmic reticulum)
   Evidence: PMID 9799565, 9862787, 11368003

51. MAR01121, EC 2.5.1.18
   12-keto-LTB4 + GSH <-> 12-oxo-c-LTB3  (endoplasmic reticulum)
   Genes: MGST1 or GSTO2 or GSTP1 or MGST2 or GSTT2 or GSTZ1 or GSTT2B or GSTM1 or GSTM5 or GSTM3 or MGST3 or PTGES or GSTO1 or HPGDS or GSTM4 or GSTA4 or GSTA3 or GSTA5 or GSTK1 or GSTM2 or GSTA1 or GSTA2
   Evidence: PMID 8244977
   MetaNetX MNXR103551

52. MAR01105, EC 1.1.1.184
   leukotriene B4 + NADP+ -> 12-keto-LTB4 + H+ + NADPH  (peroxisome)
   Genes: DHRS4 or CBR1 or CBR3
   Evidence: PMID 7929234, 1326548
   KEGG R03864; MetaNetX MNXR103916, MNXR108485

53. MAR01122, EC 2.5.1.18
   12-keto-LTB4 + GSH <-> 12-oxo-c-LTB3  (peroxisome)
   Genes: MGST1 or GSTO2 or GSTP1 or MGST2 or GSTT2 or GSTZ1 or GSTT2B or GSTM1 or GSTM5 or GSTM3 or MGST3 or PTGES or GSTO1 or HPGDS or GSTM4 or GSTA4 or GSTA3 or GSTA5 or GSTK1 or GSTM2 or GSTA1 or GSTA2
   Evidence: PMID 8244977
   MetaNetX MNXR103551

54. MAR01125, EC 1.1.1.184
   10,11-dihydro-12R-hydroxy-LTC4 + NADP+ <-> 12-oxo-c-LTB3 + H+ + NADPH  (peroxisome)
   Genes: DHRS4 or CBR1 or CBR3
   Evidence: PMID 8244977
   MetaNetX MNXR103552

55. MAR01230, EC 1.3.1.-
   12-keto-LTB4 + H+ + NADH -> 10,11-dihydro-12-oxo-LTB4 + NAD+  (peroxisome)
   Genes: PTGR1 or HSD17B12 or TECRL
   Evidence: PMID 9862787, 8244977
   MetaNetX MNXR103898

56. MAR01233, EC 1.1.1.184
   10,11-dihydro-12-oxo-LTB4 + H+ + NADPH -> 10,11-dihydro-LTB4 + NADP+  (peroxisome)
   Genes: DHRS4 or CBR1 or CBR3
   Evidence: PMID 9862787, 8244977
   MetaNetX MNXR103901

57. MAR01266, EC 6.2.1.3
   10,11-dihydro-LTB4-CoA + AMP + PPi <-> 10,11-dihydro-LTB4 + ATP + CoA  (peroxisome)
   Genes: ACSL4 or ACSBG1 or ACSL3 or ACSBG2 or SLC27A2 or ACSL1 or ACSL6 or ACSL5 or MEIKIN
   Evidence: PMID 9784915
   MetaNetX MNXR103911

58. MAR01282, EC 1.1.1.184
   10,11-dihydro-12-epi-LTB4 + NADP+ <-> 10,11-dihydro-12-oxo-LTB4 + H+ + NADPH  (peroxisome)
   Genes: DHRS4 or CBR1 or CBR3

59. MAR01106, EC 1.1.1.184
   leukotriene B4 + NAD+ -> 12-keto-LTB4 + H+ + NADH  (peroxisome)
   Genes: DHRS4 or CBR1 or CBR3
   Evidence: PMID 9862787, 11368003, 9799565
   KEGG R03863; MetaNetX MNXR103764, MNXR108484

60. MAR01116, EC 1.1.1.184
   12-oxo-10,11-dihydro-20-COOH-LTB4 + NADP+ <-> 12-oxo-20-carboxy-LTB4 + H+ + NADPH  (cytosol)
   Genes: DHRS4 or CBR1 or CBR3
   Evidence: PMID 8244977, 9862787
   MetaNetX MNXR103986

61. MAR01117, EC 1.1.1.184
   12-oxo-10,11-dihydro-20-COOH-LTB4 + NADP+ <-> 12-oxo-20-carboxy-LTB4 + H+ + NADPH  (endoplasmic reticulum)
   Genes: DHRS4 or CBR1 or CBR3
   Evidence: PMID 8244977, 9862787
   MetaNetX MNXR103986

62. MAR01127, EC 1.14.13.30
   H+ + leukotriene B4 + NADPH + O2 -> 20-OH-LTB4 + H2O + NADP+  (mitochondria)
   Genes: CYP4F11 or CYP4F22 or CYP4F2 or CYP4F8 or CYP4F3
   KEGG R03866; MetaNetX MNXR108486 Closed in the default model.

63. MAR01130, EC 1.1.1.1
   20-OH-LTB4 + NAD+ -> 20-oxo-LTB4 + H+ + NADH  (mitochondria)
   Genes: ADHFE1 or ADH6 or ADH1A or ADH7 or ADH1B or ADH5 or ADH4 or ADH1C
   Evidence: PMID 9862787, 11368003, 9799565
   MetaNetX MNXR103765 Closed in the default model.

64. MAR01128, EC 1.14.13.30
   H+ + leukotriene B4 + NADPH + O2 -> 20-OH-LTB4 + H2O + NADP+  (endoplasmic reticulum)
   Genes: CYP4F11 or CYP4F22 or CYP4F2 or CYP4F8 or CYP4F3
   KEGG R03866; MetaNetX MNXR108486 Closed in the default model.

65. MAR01131, EC 1.1.1.1
   20-OH-LTB4 + NAD+ -> 20-oxo-LTB4 + H+ + NADH  (endoplasmic reticulum)
   Genes: ADHFE1 or ADH6 or ADH1A or ADH7 or ADH1B or ADH5 or ADH4 or ADH1C
   Evidence: PMID 9862787, 11368003, 9799565
   MetaNetX MNXR103765 Closed in the default model.

66. MAR01138, EC 1.14.13.30
   20-OH-LTB4 + H+ + NADPH + O2 -> 20-dihydroxy-LTB4 + H2O + NADP+  (endoplasmic reticulum)
   Genes: CYP4F11 or CYP4F22 or CYP4F2 or CYP4F8 or CYP4F3
   Evidence: PMID 9799565, 9862787, 11368003
   KEGG R03866; MetaNetX MNXR103768 Closed in the default model.

67. MAR01136
   20-dihydroxy-LTB4 -> 20-oxo-LTB4 + H2O  (endoplasmic reticulum)
   Evidence: PMID 9799565, 9862787, 11368003
   MetaNetX MNXR103771 Closed in the default model.

68. MAR01140, EC 1.14.13.30
   20-dihydroxy-LTB4 + H+ + NADPH + O2 -> 20-trihydroxy-LTB4 + H2O + NADP+  (endoplasmic reticulum)
   Genes: CYP4F11 or CYP4F22 or CYP4F2 or CYP4F8 or CYP4F3
   Evidence: PMID 9799565, 9862787, 11368003
   MetaNetX MNXR103769 Closed in the default model.

69. MAR01134, EC 1.2.1.3
   20-COOH-LTB4 + 2 H+ + NADH -> 20-oxo-LTB4 + H2O + NAD+  (endoplasmic reticulum)
   Genes: ALDH3A2 or ALDH2 or ALDH1B1 or ALDH9A1 or ALDH7A1
   Evidence: PMID 9799565, 9862787, 11368003
   MetaNetX MNXR103766 Closed in the default model.

70. MAR01142
   20-COOH-LTB4 + H+ + H2O -> 20-trihydroxy-LTB4  (endoplasmic reticulum)
   Evidence: PMID 9799565, 9862787, 11368003
   MetaNetX MNXR103770 Closed in the default model.

71. MAR01146, EC 1.1.1.184
   5-oxo-6-trans-LTB4 + H+ + NADPH <-> 6-trans-LTB4 + NADP+  (cytosol)
   Genes: DHRS4 or CBR1 or CBR3
   Evidence: PMID 9694844
   MetaNetX MNXR103868

72. MAR01147, EC 1.1.1.184
   5-oxo-6-trans-LTB4 + H+ + NADPH <-> 6-trans-LTB4 + NADP+  (mitochondria)
   Genes: DHRS4 or CBR1 or CBR3
   Evidence: PMID 9694844
   MetaNetX MNXR103869

73. MAR01148, EC 1.1.1.184
   5-oxo-6-trans-LTB4 + H+ + NADPH <-> 6-trans-LTB4 + NADP+  (peroxisome)
   Genes: DHRS4 or CBR1 or CBR3
   Evidence: PMID 9694844
   MetaNetX MNXR103869

74. MAR01149
   5-oxo-6-trans-LTB4 + H+ + NADPH <-> 6,7-dihydro-5-oxo-LTB4 + NADP+  (cytosol)
   Genes: CYP3A43 or CYP2D6 or CYP3A5 or CYP2C18 or CYP2E1 or CYP2J2 or CYP19A1 or CYP1B1 or CYP2C9 or CYP2C8 or CYP1A1 or CYP1A2 or CYP4B1 or CYP2U1 or CYP3A4 or CYP3A7 or CYP2S1 or CYP4F11 or CYP4Z1 or CYP4F12 or CYP4X1 or CYP4F8 or CYP2B6 or CYP2F1 or CYP2A13 or CYP2A7 or CYP2A6 or CYP3A7-CYP3A51P
   MetaNetX MNXR103870

75. MAR01153, EC 1.14.14.1
   6,7-dihydro-5-oxo-LTB4 + H+ + NADPH <-> 6,7-dihydro-LTB4 + NADP+  (cytosol)
   Genes: CYP3A43 or CYP2D6 or CYP3A5 or CYP2C18 or CYP2E1 or CYP2J2 or CYP19A1 or CYP1B1 or CYP2C9 or CYP2C8 or CYP1A1 or CYP1A2 or CYP4B1 or CYP2U1 or CYP3A4 or CYP3A7 or CYP2C19 or CYP2S1 or CYP4F11 or CYP4Z1 or CYP4F12 or CYP4X1 or CYP4F8 or CYP2B6 or CYP2F1 or CYP2A13 or CYP2A7 or CYP2A6 or CYP3A7-CYP3A51P
   Evidence: PMID 9694844
   MetaNetX MNXR103871

76. MAR01157, EC 6.2.1.3
   5-oxo-12(R)-hydroxy-eicosa-(8E,10E,14Z)-trienoyl-CoA + AMP + PPi <-> 6,7-dihydro-5-oxo-LTB4 + ATP + CoA  (cytosol)
   Genes: ACSL4 or ACSBG1 or ACSL3 or ACSBG2 or SLC27A2 or ACSL1 or ACSL6 or ACSL5 or MEIKIN
   Evidence: PMID 9784915
   MetaNetX MNXR103873

77. MAR01150
   5-oxo-6-trans-LTB4 + H+ + NADPH <-> 6,7-dihydro-5-oxo-LTB4 + NADP+  (mitochondria)
   Genes: CYP3A43 or CYP2D6 or CYP3A5 or CYP2C18 or CYP2E1 or CYP2J2 or CYP19A1 or CYP1B1 or CYP2C9 or CYP2C8 or CYP1A1 or CYP1A2 or CYP4B1 or CYP2U1 or CYP3A4 or CYP3A7 or CYP2S1 or CYP4F11 or CYP4Z1 or CYP4F12 or CYP4X1 or CYP4F8 or CYP2B6 or CYP2F1 or CYP2A13 or CYP2A7 or CYP2A6 or CYP3A7-CYP3A51P
   MetaNetX MNXR103870

78. MAR01154, EC 1.14.14.1
   6,7-dihydro-5-oxo-LTB4 + H+ + NADPH <-> 6,7-dihydro-LTB4 + NADP+  (mitochondria)
   Genes: CYP3A43 or CYP2D6 or CYP3A5 or CYP2C18 or CYP2E1 or CYP2J2 or CYP19A1 or CYP1B1 or CYP2C9 or CYP2C8 or CYP1A1 or CYP1A2 or CYP4B1 or CYP2U1 or CYP3A4 or CYP3A7 or CYP2C19 or CYP2S1 or CYP4F11 or CYP4Z1 or CYP4F12 or CYP4X1 or CYP4F8 or CYP2B6 or CYP2F1 or CYP2A13 or CYP2A7 or CYP2A6 or CYP3A7-CYP3A51P
   Evidence: PMID 9694844

79. MAR01151
   5-oxo-6-trans-LTB4 + H+ + NADPH <-> 6,7-dihydro-5-oxo-LTB4 + NADP+  (endoplasmic reticulum)
   Genes: CYP3A43 or CYP2D6 or CYP3A5 or CYP2C18 or CYP2E1 or CYP2J2 or CYP19A1 or CYP1B1 or CYP2C9 or CYP2C8 or CYP1A1 or CYP1A2 or CYP4B1 or CYP2U1 or CYP3A4 or CYP3A7 or CYP2S1 or CYP4F11 or CYP4Z1 or CYP4F12 or CYP4X1 or CYP4F8 or CYP2B6 or CYP2F1 or CYP2A13 or CYP2A7 or CYP2A6 or CYP3A7-CYP3A51P
   MetaNetX MNXR103870

80. MAR01155, EC 1.14.14.1
   6,7-dihydro-5-oxo-LTB4 + H+ + NADPH <-> 6,7-dihydro-LTB4 + NADP+  (endoplasmic reticulum)
   Genes: CYP3A43 or CYP2D6 or CYP3A5 or CYP2C18 or CYP2E1 or CYP2J2 or CYP19A1 or CYP1B1 or CYP2C9 or CYP2C8 or CYP1A1 or CYP1A2 or CYP4B1 or CYP2U1 or CYP3A4 or CYP3A7 or CYP2C19 or CYP2S1 or CYP4F11 or CYP4Z1 or CYP4F12 or CYP4X1 or CYP4F8 or CYP2B6 or CYP2F1 or CYP2A13 or CYP2A7 or CYP2A6 or CYP3A7-CYP3A51P
   Evidence: PMID 9694844
   MetaNetX MNXR103871

81. MAR01152
   5-oxo-6-trans-LTB4 + H+ + NADPH <-> 6,7-dihydro-5-oxo-LTB4 + NADP+  (peroxisome)
   Genes: CYP3A43 or CYP2D6 or CYP3A5 or CYP2C18 or CYP2E1 or CYP2J2 or CYP19A1 or CYP1B1 or CYP2C9 or CYP2C8 or CYP1A1 or CYP1A2 or CYP4B1 or CYP2U1 or CYP3A4 or CYP3A7 or CYP2S1 or CYP4F11 or CYP4Z1 or CYP4F12 or CYP4X1 or CYP4F8 or CYP2B6 or CYP2F1 or CYP2A13 or CYP2A7 or CYP2A6 or CYP3A7-CYP3A51P
   MetaNetX MNXR103870

82. MAR01156, EC 1.14.14.1
   6,7-dihydro-5-oxo-LTB4 + H+ + NADPH <-> 6,7-dihydro-LTB4 + NADP+  (peroxisome)
   Genes: CYP3A43 or CYP2D6 or CYP3A5 or CYP2C18 or CYP2E1 or CYP2J2 or CYP19A1 or CYP1B1 or CYP2C9 or CYP2C8 or CYP1A1 or CYP1A2 or CYP4B1 or CYP2U1 or CYP3A4 or CYP3A7 or CYP2C19 or CYP2S1 or CYP4F11 or CYP4Z1 or CYP4F12 or CYP4X1 or CYP4F8 or CYP2B6 or CYP2F1 or CYP2A13 or CYP2A7 or CYP2A6 or CYP3A7-CYP3A51P
   Evidence: PMID 9694844

83. MAR01158, EC 6.2.1.3
   5-oxo-12(R)-hydroxy-eicosa-(8E,10E,14Z)-trienoyl-CoA + AMP + PPi -> 6,7-dihydro-5-oxo-LTB4 + ATP + CoA  (mitochondria)
   Genes: ACSL4 or ACSBG1 or ACSL3 or ACSBG2 or SLC27A2 or ACSL1 or ACSL6 or ACSL5 or MEIKIN
   Evidence: PMID 9784915
   MetaNetX MNXR103874 Closed in the default model.

Subsystem: Leukotriene metabolism